AGORA2 Staphylococcus aureus M0104: Propanoate metabolism
Organism: Staphylococcus aureus M0104
5 reactions and 7 genes.

reaction | equation | compartment | EC | gene rule | PMID
AACOAT: Acetoacetyl Coenzyme A:Acetate Coa-Transferase | Acetoacetate + ATP + CoA -> Acetoacetyl-CoA + AMP + Diphosphate | cytosol | 6.2.1.16 | unknown gene and (B952_RS10330 or B952_RS08670 or B952_RS08400) | -
OBTFL: 2-Oxobutanoate formate lyase | 2-Oxobutanoate + CoA -> Formate + Propanoyl-CoA | cytosol | 2.3.1.54 | B952_RS08630 | -
PTA2: Phosphate acetyltransferase | phosphate + Propanoyl-CoA -> CoA + Propanoyl phosphate | cytosol | 2.3.1.8 | B952_RS10395 | -
PPAKr: Propionate kinase | ADP + Propanoyl phosphate <-> ATP + Propionate | cytosol | 2.7.2.1 | B952_RS16280 | -
ACCOAL: Acetate Coenzyme A Ligase (ADP-Forming) | ATP + CoA + Propionate -> ADP + phosphate + Propanoyl-CoA | cytosol | 6.2.1.13 | unknown gene and B952_RS16390 | -

Genes: B952_RS10330, B952_RS08670, B952_RS08400, B952_RS16390, B952_RS08630, B952_RS16280, B952_RS10395